One subsystem of GCA_025147325.1 (dienerlab/2026_strain_course), a genome-scale metabolic model of an organism or community that the file does not name: 87 reactions and 10 genes.

1. L-Leucine:2-oxoglutarate aminotransferase, EC 2.6.1.42
   2-Oxoglutarate + L-Leucine ⇌ L-Glutamate + 4MOP  (cytosol)
   Genes: CP102262_1_1194
   KEGG R01090; MetaNetX MNXR96229

2. L-Valine:2-oxoglutarate aminotransferase, EC 2.6.1.42
   2-Oxoglutarate + L-Valine ⇌ L-Glutamate + 3-Methyl-2-oxobutanoate  (cytosol)
   Genes: CP102262_1_1194
   KEGG R01214; MetaNetX MNXR96230

3. L-Isoleucine:2-oxoglutarate aminotransferase, EC 2.6.1.42
   2-Oxoglutarate + L-Isoleucine ⇌ L-Glutamate + 3MOP  (cytosol)
   Genes: CP102262_1_1194
   KEGG R02199; MetaNetX MNXR96228

4. Dodecanoyl-[acyl-carrier protein]:malonyl-CoA C-acyltransferase(decarboxylating, oxoacyl- and enoyl-reducing), EC 2.3.1.85, 2.3.1.86
   H+ + NADH + (2E)-Dodecenoyl-[acp] → NAD + Dodecanoyl-ACP  (cytosol)
   Genes: CP102262_1_558 or CP102262_1_865
   KEGG R04724; MetaNetX MNXR109080

5. dodecanoyl-[acyl-carrier-protein]:malonyl-[acyl-carrier-protein] C-acyltransferase (decarboxylating), EC 2.3.1.85, 2.3.1.86
   H+ + Dodecanoyl-ACP + Malonyl-acyl-carrierprotein- → CO2 + 3-oxotetradecanoyl-acp + ACP  (cytosol)
   Genes: CP102262_1_1100 or CP102262_1_558 or CP102262_1_775 or CP102262_1_865
   KEGG R04726; MetaNetX MNXR109082

6. (3R)-3-Hydroxytetradecanoyl-[acyl-carrier-protein]:NADP+ oxidoreductase, EC 2.3.1.85, 2.3.1.86
   NADP + HMA ⇌ H+ + NADPH + 3-oxotetradecanoyl-acp  (cytosol)
   Genes: CP102262_1_289 or CP102262_1_558 or CP102262_1_865
   KEGG R04566; MetaNetX MNXR94944

7. Dodecanoyl-[acyl-carrier-protein] hydrolase, EC 3.1.2.21
   H2O + Dodecanoyl-ACP → H+ + ACP + ddca  (cytosol)
   Genes: CP102262_1_164 or CP102262_1_3021
   KEGG R04014; MetaNetX MNXR108591

8. (3R)-3-Hydroxybutanoyl-[acyl-carrier-protein] hydro-lyase, EC 4.2.1.59
   (R)-3-Hydroxybutanoyl-[acyl-carrier protein] → H2O + But-2-enoyl-[acyl-carrier protein]  (cytosol)
   Genes: CP102262_1_1305
   KEGG R04428; MetaNetX MNXR94886

9. Butyryl-[acyl-carrier protein]:malonyl-CoA C-acyltransferase(decarboxylating, oxoacyl- and enoyl-reducing), EC 2.3.1.85, 2.3.1.86
   H+ + NADH + But-2-enoyl-[acyl-carrier protein] → NAD + Butyryl-ACP  (cytosol)
   Genes: CP102262_1_558 or CP102262_1_865
   KEGG R04429; MetaNetX MNXR108883

10. butyryl-[acyl-carrier protein]:malonyl-[acyl-carrier-protein] C-acyltransferase (decarboxylating), EC 2.3.1.85, 2.3.1.86
   H+ + Butyryl-ACP + Malonyl-acyl-carrierprotein- → CO2 + 3-Oxohexanoyl-[acp] + ACP  (cytosol)
   Genes: CP102262_1_1100 or CP102262_1_558 or CP102262_1_775 or CP102262_1_865
   KEGG R04952; MetaNetX MNXR109245

11. (3R)-3-Hydroxyhexanoyl-[acyl-carrier-protein]:NADP+ oxidoreductase, EC 2.3.1.85, 2.3.1.86
   NADP + D-3-Hydroxyhexanoyl-[acp] ⇌ H+ + NADPH + 3-Oxohexanoyl-[acp]  (cytosol)
   Genes: CP102262_1_289 or CP102262_1_558 or CP102262_1_865
   KEGG R04953; MetaNetX MNXR94952

12. Butyryl-[acyl-carrier protein]:malonyl-CoA C-acyltransferase(decarboxylating, oxoacyl- and enoyl-reducing and thioester-hydrolysing), EC 1.3.1.10, 1.3.1.104, 1.3.1.39
   H+ + NADPH + But-2-enoyl-[acyl-carrier protein] → NADP + Butyryl-ACP  (cytosol)
   Genes: CP102262_1_1989
   KEGG R04430; MetaNetX MNXR108884

13. 3-hydroxyacyl-[acyl-carrier-protein] dehydratase (n-C4:0), EC 4.2.1.59
   (R)-3-Hydroxyacyl-[acyl-carrier protein] ⇌ H2O + But-2-enoyl-[acyl-carrier protein]  (cytosol)
   Genes: CP102262_1_1305

14. (3R)-3-Hydroxybutanoyl-[acyl-carrier-protein] hydro-lyase, EC 2.3.1.85, 2.3.1.86
   D-3-Hydroxyhexanoyl-[acp] ⇌ H2O + (2E)-Hexenoyl-[acp]  (cytosol)
   Genes: CP102262_1_1305 or CP102262_1_558 or CP102262_1_865
   KEGG R04954; MetaNetX MNXR94887

15. Hexanoyl-[acyl-carrier protein]:malonyl-CoA C-acyltransferase(decarboxylating, oxoacyl- and enoyl-reducing), EC 2.3.1.85, 2.3.1.86
   H+ + NADH + (2E)-Hexenoyl-[acp] → NAD + Hexanoyl-ACP  (cytosol)
   Genes: CP102262_1_558 or CP102262_1_865
   KEGG R04955; MetaNetX MNXR109246

16. hexanoyl-[acyl-carrier protein]:malonyl-[acyl-carrier-protein] C-acyltransferase (decarboxylating), EC 2.3.1.85, 2.3.1.86
   H+ + Hexanoyl-ACP + Malonyl-acyl-carrierprotein- → CO2 + 3-oxooctanoyl-acp + ACP  (cytosol)
   Genes: CP102262_1_1100 or CP102262_1_558 or CP102262_1_775 or CP102262_1_865
   KEGG R04957; MetaNetX MNXR109248

17. (3R)-3-Hydroxyoctanoyl-[acyl-carrier-protein]:NADP+ oxidoreductase, EC 2.3.1.85, 2.3.1.86
   NADP + (R)-3-Hydroxyoctanoyl-[acyl-carrier protein] ⇌ H+ + NADPH + 3-oxooctanoyl-acp  (cytosol)
   Genes: CP102262_1_289 or CP102262_1_558 or CP102262_1_865
   KEGG R04536; MetaNetX MNXR94953

18. Hexanoyl-[acyl-carrier protein]:oxoacyl- and enoyl-reducing and thioester-hydrolysing), EC 2.3.1.85, 2.3.1.86
   H+ + NADPH + (2E)-Hexenoyl-[acp] → NADP + Hexanoyl-ACP  (cytosol)
   Genes: CP102262_1_1989 or CP102262_1_558 or CP102262_1_865
   KEGG R04956; MetaNetX MNXR109247

19. (3R)-3-Hydroxypalmitoyl-[acyl-carrier-protein] hydro-lyase, EC 2.3.1.85, 2.3.1.86
   R-3-hydroxypalmitoyl-acyl-carrierprotein- ⇌ H2O + (2E)-Hexadecenoyl-[acp]  (cytosol)
   Genes: CP102262_1_1305 or CP102262_1_558 or CP102262_1_865
   KEGG R04544; MetaNetX MNXR94881

20. Hexadecanoyl-[acyl-carrier protein]:malonyl-CoA C-acyltransferase(decarboxylating, oxoacyl- and enoyl-reducing), EC 2.3.1.85, 2.3.1.86
   H+ + NADH + (2E)-Hexadecenoyl-[acp] → NAD + hexadecanoyl-acp  (cytosol)
   Genes: CP102262_1_558 or CP102262_1_865
   KEGG R04969; MetaNetX MNXR109258

21. Hexadecanoyl-[acyl-carrier protein:malonyl-CoA C-acyltransferase(decarboxylating, oxoacyl- and enoyl-reducing and thioester-hydrolysing), EC 2.3.1.85, 2.3.1.86
   H+ + NADPH + (2E)-Hexadecenoyl-[acp] → NADP + hexadecanoyl-acp  (cytosol)
   Genes: CP102262_1_1989 or CP102262_1_558 or CP102262_1_865
   KEGG R04970; MetaNetX MNXR109259

22. trans hexadecenoyl-[acp] reductase, EC 1.3.1.9
   H+ + NADH + (2E)-Hexadecenoyl-[acp] → NAD + Palmitoyl-ACP  (cytosol)

23. trans hexadecenoyl-[acp] reductase (NADPH, B-specific), EC 1.3.1.10, 1.3.1.104, 1.3.1.39
   H+ + NADPH + (2E)-Hexadecenoyl-[acp] ⇌ NADP + Palmitoyl-ACP  (cytosol)
   Genes: CP102262_1_1989

24. (3R)-3-Hydroxybutanoyl-[acyl-carrier-protein] hydro-lyase, EC 2.3.1.85, 2.3.1.86
   (R)-3-Hydroxyoctanoyl-[acyl-carrier protein] → H2O + (2E)-Octenoyl-[acp]  (cytosol)
   Genes: CP102262_1_1305 or CP102262_1_558 or CP102262_1_865
   KEGG R04537; MetaNetX MNXR94888

25. Octanoyl-[acyl-carrier protein]:malonyl-CoA C-acyltransferase(decarboxylating, oxoacyl- and enoyl-reducing), EC 2.3.1.85, 2.3.1.86
   H+ + NADH + (2E)-Octenoyl-[acp] → NAD + Octanoyl-ACP  (cytosol)
   Genes: CP102262_1_558 or CP102262_1_865
   KEGG R04958; MetaNetX MNXR109249

26. Octanoyl-[acyl-carrier protein]:malonyl-[acyl-carrier-protein] C-acyltransferase (decarboxylating), EC 2.3.1.85, 2.3.1.86
   H+ + Octanoyl-ACP + Malonyl-acyl-carrierprotein- → CO2 + 3-oxodecanoyl-acp + ACP  (cytosol)
   Genes: CP102262_1_1100 or CP102262_1_558 or CP102262_1_775 or CP102262_1_865
   KEGG R04960; MetaNetX MNXR109251

27. (3R)-3-Hydroxydecanoyl-[acyl-carrier-protein]:NADP+ oxidoreductase, EC 2.3.1.85, 2.3.1.86
   H+ + NADPH + 3-oxodecanoyl-acp → NADP + (R)-3-Hydroxydecanoyl-[acyl-carrier protein]  (cytosol)
   Genes: CP102262_1_289 or CP102262_1_558 or CP102262_1_865
   KEGG R04534; MetaNetX MNXR94941

28. (3R)-3-Hydroxybutanoyl-[acyl-carrier-protein] hydro-lyase, EC 2.3.1.85, 2.3.1.86
   (R)-3-Hydroxydecanoyl-[acyl-carrier protein] ⇌ H2O + (2E)-Decenoyl-[acp]  (cytosol)
   Genes: CP102262_1_1305 or CP102262_1_558 or CP102262_1_865
   KEGG R04535; MetaNetX MNXR94876

29. Decanoyl-[acyl-carrier protein]:malonyl-CoA C-acyltransferase(decarboxylating, oxoacyl- and enoyl-reducing), EC 2.3.1.85, 2.3.1.86
   H+ + NADH + (2E)-Decenoyl-[acp] → NAD + Decanoyl-ACP  (cytosol)
   Genes: CP102262_1_558 or CP102262_1_865
   KEGG R04961; MetaNetX MNXR109252

30. Decanoyl-[acyl-carrier protein]:malonyl-[acyl-carrier-protein] C-acyltransferase (decarboxylating), EC 2.3.1.85, 2.3.1.86
   H+ + Decanoyl-ACP + Malonyl-acyl-carrierprotein- → CO2 + 3-oxododecanoyl-acp + ACP  (cytosol)
   Genes: CP102262_1_1100 or CP102262_1_558 or CP102262_1_775 or CP102262_1_865
   KEGG R04963; MetaNetX MNXR109254

31. (3R)-3-Hydroxydodecanoyl-[acyl-carrier-protein]:NADP+ oxidoreductase, EC 2.3.1.85, 2.3.1.86
   NADP + D-3-Hydroxydodecanoyl-[acp] ⇌ H+ + NADPH + 3-oxododecanoyl-acp  (cytosol)
   Genes: CP102262_1_289 or CP102262_1_558 or CP102262_1_865
   KEGG R04964; MetaNetX MNXR94942

32. fatty-acyl-ACP hydrolase, EC 3.1.2.14
   H2O + Decanoyl-ACP → H+ + ACP + Decanoate  (cytosol)
   KEGG R08158; MetaNetX MNXR111735

33. Decanoyl-[acyl-carrier protein]:malonyl-CoA C-acyltransferase(decarboxylating, oxoacyl- and enoyl-reducing and thioester-hydrolysing), EC 2.3.1.85, 2.3.1.86
   H+ + NADPH + (2E)-Decenoyl-[acp] → NADP + Decanoyl-ACP  (cytosol)
   Genes: CP102262_1_1989 or CP102262_1_558 or CP102262_1_865
   KEGG R04962; MetaNetX MNXR109253

34. fatty-acyl-ACP hydrolase, EC 3.1.2.14
   H2O + Octanoyl-ACP → H+ + ACP + octanoate  (cytosol)
   KEGG R08157; MetaNetX MNXR111734

35. Octanoyl-[acyl-carrier protein]:malonyl-CoA C-acyltransferase(decarboxylating, oxoacyl- and enoyl-reducing and thioester-hydrolysing), EC 2.3.1.85, 2.3.1.86
   H+ + NADPH + (2E)-Octenoyl-[acp] → NADP + Octanoyl-ACP  (cytosol)
   Genes: CP102262_1_1989 or CP102262_1_558 or CP102262_1_865
   KEGG R04959; MetaNetX MNXR109250

36. (3R)-3-Hydroxypalmitoyl-[acyl-carrier-protein] hydro-lyase, EC 2.3.1.85, 2.3.1.86
   HMA ⇌ H2O + (2E)-Tetradecenoyl-[acp]  (cytosol)
   Genes: CP102262_1_1305 or CP102262_1_558 or CP102262_1_865
   KEGG R04568; MetaNetX MNXR94879

37. Tetradecanoyl-[acyl-carrier protein]:malonyl-CoA C-acyltransferase(decarboxylating, oxoacyl- and enoyl-reducing), EC 2.3.1.85, 2.3.1.86
   H+ + NADH + (2E)-Tetradecenoyl-[acp] → NAD + Myristoyl-ACP  (cytosol)
   Genes: CP102262_1_558 or CP102262_1_865
   KEGG R04966; MetaNetX MNXR109255

38. Tetradecanoyl-[acyl-carrier protein]:malonyl-[acyl-carrier-protein] C-acyltransferase (decarboxylating), EC 2.3.1.85, 2.3.1.86
   H+ + Myristoyl-ACP + Malonyl-acyl-carrierprotein- → CO2 + 3-oxohexadecanoyl-acp + ACP  (cytosol)
   Genes: CP102262_1_1100 or CP102262_1_558 or CP102262_1_775 or CP102262_1_865
   KEGG R04968; MetaNetX MNXR109257

39. (3R)-3-Hydroxypalmitoyl-[acyl-carrier-protein]:NADP+ oxidoreductase, EC 2.3.1.85, 2.3.1.86
   NADP + R-3-hydroxypalmitoyl-acyl-carrierprotein- ⇌ H+ + NADPH + 3-oxohexadecanoyl-acp  (cytosol)
   Genes: CP102262_1_289 or CP102262_1_558 or CP102262_1_865
   KEGG R04543; MetaNetX MNXR94946

40. fatty-acyl-ACP hydrolase, EC 3.1.2.14
   H2O + Myristoyl-ACP → H+ + ACP + Myristic acid  (cytosol)
   KEGG R08159; MetaNetX MNXR111736

41. Tetradecanoyl-[acyl-carrier protein]:malonyl-CoA C-acyltransferase(decarboxylating, oxoacyl- and enoyl-reducing and thioester-hydrolysing), EC 2.3.1.85, 2.3.1.86
   H+ + NADPH + (2E)-Tetradecenoyl-[acp] → NADP + Myristoyl-ACP  (cytosol)
   Genes: CP102262_1_1989 or CP102262_1_558 or CP102262_1_865
   KEGG R04967; MetaNetX MNXR109256

42. (3R)-3-Hydroxybutanoyl-[acyl-carrier protein]:NADP+ oxidoreductase, EC 2.3.1.85, 2.3.1.86
   NADP + (R)-3-Hydroxybutanoyl-[acyl-carrier protein] ⇌ H+ + NADPH + Acetoacetyl-ACP  (cytosol)
   Genes: CP102262_1_289 or CP102262_1_558 or CP102262_1_865
   KEGG R04533; MetaNetX MNXR94951

43. Acyl-[acyl-carrier-protein]:malonyl-[acyl-carrier-protein] C-acyltransferase (decarboxylating), EC 2.3.1.85, 2.3.1.86
   H+ + Malonyl-acyl-carrierprotein- + Acetyl-ACP → CO2 + Acetoacetyl-ACP + ACP  (cytosol)
   Genes: CP102262_1_1100 or CP102262_1_558 or CP102262_1_775 or CP102262_1_865
   KEGG R04355; MetaNetX MNXR100912

44. Dodecanoyl-[acyl-carrier protein]: malonyl-CoA C-acyltransferase(decarboxylating, oxoacyl- and enoyl-reducing and thioester-hydrolysing), EC 2.3.1.85, 2.3.1.86
   H+ + NADPH + (2E)-Dodecenoyl-[acp] → NADP + Dodecanoyl-ACP  (cytosol)
   Genes: CP102262_1_1989 or CP102262_1_558 or CP102262_1_865
   KEGG R04725; MetaNetX MNXR109081

45. 4-methyl-3-oxo-hexanoyl-ACP:NADP+ oxidoreductase, EC 1.1.1.100
   H+ + NADPH + 4-methyl-3-oxo-hexanoyl-ACP ⇌ NADP + 4-methyl-3-hydroxy-hexanoyl-ACP  (cytosol)
   Genes: CP102262_1_289

46. 6-methyl-3-oxo-octanoyl-ACP:NADP+ oxidoreductase, EC 1.1.1.100
   H+ + NADPH + 6-methyl-3-oxo-octanoyl-ACP ⇌ NADP + 6-methyl-3-hydroxy-octanoyl-ACP  (cytosol)
   Genes: CP102262_1_289

47. 8-methyl-3-oxo-decanoyl-ACP:NADP+ oxidoreductase, EC 1.1.1.100
   H+ + NADPH + 8-methyl-3-oxo-decanoyl-ACP ⇌ NADP + 8-methyl-3-hydroxy-decanoyl-ACP  (cytosol)
   Genes: CP102262_1_289

48. 10-methyl-3-oxo-dodecanoyl-ACP:NADP+ oxidoreductase, EC 1.1.1.100
   H+ + NADPH + 10-methyl-3-oxo-dodecanoyl-ACP ⇌ NADP + 10-methyl-3-hydroxy-dodecanoyl-ACP  (cytosol)
   Genes: CP102262_1_289

49. 12-methyl-3-oxo-tetra-decanoyl-ACP:NADP+ oxidoreductase, EC 1.1.1.100
   H+ + NADPH + 12-methyl-3-oxo-tetra-decanoyl-ACP ⇌ NADP + 12-methyl-3-hydroxy-tetra-decanoyl-ACP  (cytosol)
   Genes: CP102262_1_289

50. 14-methyl-3-oxo-hexa-decanoyl-ACP:NADP+ oxidoreductase, EC 1.1.1.100
   H+ + NADPH + 14-methyl-3-oxo-hexa-decanoyl-ACP ⇌ NADP + 14-methyl-3-hydroxy-hexa-decanoyl-ACP  (cytosol)
   Genes: CP102262_1_289

51. 5-methyl-3-oxo-hexanoyl-ACP:NADP+ oxidoreductase, EC 1.1.1.100
   H+ + NADPH + 5-methyl-3-oxo-hexanoyl-ACP ⇌ NADP + 5-methyl-3-hydroxy-hexanoyl-ACP  (cytosol)
   Genes: CP102262_1_289

52. 7-methyl-3-oxo-octanoyl-ACP:NADP+ oxidoreductase, EC 1.1.1.100
   H+ + NADPH + 7-methyl-3-oxo-octanoyl-ACP ⇌ NADP + 7-methyl-3-hydroxy-octanoyl-ACP  (cytosol)
   Genes: CP102262_1_289

53. 9-methyl-3-oxo-decanoyl-ACP:NADP+ oxidoreductase, EC 1.1.1.100
   H+ + NADPH + 9-methyl-3-oxo-decanoyl-ACP ⇌ NADP + 9-methyl-3-hydroxy-decanoyl-ACP  (cytosol)
   Genes: CP102262_1_289

54. 11-methyl-3-oxo-dodecanoyl-ACP:NADP+ oxidoreductase, EC 1.1.1.100
   H+ + NADPH + 11-methyl-3-oxo-dodecanoyl-ACP ⇌ NADP + 11-methyl-3-hydroxy-dodecanoyl-ACP  (cytosol)
   Genes: CP102262_1_289

55. 13-methyl-3-oxo-tetra-decanoyl-ACP:NADP+ oxidoreductase, EC 1.1.1.100
   H+ + NADPH + 13-methyl-3-oxo-tetra-decanoyl-ACP ⇌ NADP + 13-methyl-3-hydroxy-tetra-decanoyl-ACP  (cytosol)
   Genes: CP102262_1_289

56. 15-methyl-3-oxo-hexa-decanoyl-ACP:NADP+ oxidoreductase, EC 1.1.1.100
   H+ + NADPH + 15-methyl-3-oxo-hexa-decanoyl-ACP ⇌ NADP + 15-methyl-3-hydroxy-hexa-decanoyl-ACP  (cytosol)
   Genes: CP102262_1_289

57. 4-methyl-3-oxo-pentanoyl-ACP:NADP+ oxidoreductase, EC 1.1.1.100
   H+ + NADPH + 4-methyl-3-oxo-pentanoyl-ACP ⇌ NADP + 4-methyl-3-hydroxy-pentanoyl-ACP  (cytosol)
   Genes: CP102262_1_289

58. 6-methyl-3-oxo-heptanoyl-ACP:NADP+ oxidoreductase, EC 1.1.1.100
   H+ + NADPH + 6-methyl-3-oxo-heptanoyl-ACP ⇌ NADP + 6-methyl-3-hydroxy-heptanoyl-ACP  (cytosol)
   Genes: CP102262_1_289

59. 8-methyl-3-oxo-nonanoyl-ACP:NADP+ oxidoreductase, EC 1.1.1.100
   H+ + NADPH + 8-methyl-3-oxo-nonanoyl-ACP ⇌ NADP + 8-methyl-3-hydroxy-nonanoyl-ACP  (cytosol)
   Genes: CP102262_1_289

60. 10-methyl-3-oxo-undecanoyl-ACP:NADP+ oxidoreductase, EC 1.1.1.100
   H+ + NADPH + 10-methyl-3-oxo-undecanoyl-ACP ⇌ NADP + 10-methyl-3-hydroxy-undecanoyl-ACP  (cytosol)
   Genes: CP102262_1_289

61. 12-methyl-3-oxo-tridecanoyl-ACP:NADP+ oxidoreductase, EC 1.1.1.100
   H+ + NADPH + 12-methyl-3-oxo-tridecanoyl-ACP ⇌ NADP + 12-methyl-3-hydroxy-tridecanoyl-ACP  (cytosol)
   Genes: CP102262_1_289

62. 14-methyl-3-oxo-pentadecanoyl-ACP:NADP+ oxidoreductase, EC 1.1.1.100
   H+ + NADPH + 14-methyl-3-oxo-pentadecanoyl-ACP ⇌ NADP + 14-methyl-3-hydroxy-pentadecanoyl-ACP  (cytosol)
   Genes: CP102262_1_289

63. 3-Hydroxyoctodecanoyl-ACP:NADP+ oxidoreductase, EC 1.1.1.100
   H+ + NADPH + 3-Oxooctodecanoyl-ACP ⇌ NADP + 3-Hydroxyoctodecanoyl-ACP  (cytosol)
   Genes: CP102262_1_289

64. acyl-[acyl-carrier-protein]:NAD+ oxidoreductase, EC 1.3.1.9
   H+ + NADH + trans-2,3-Dehydroacyl-[acyl-carrier protein] → NAD + Acyl-[acyl-carrier protein]  (cytosol)
   KEGG R01403; MetaNetX MNXR106970

65. Acyl-[acyl-carrier protein]:NADP+ oxidoreductase (A-specific), EC 1.3.1.10, 1.3.1.104, 1.3.1.39
   H+ + NADPH + trans-2,3-Dehydroacyl-[acyl-carrier protein] → NADP + Acyl-[acyl-carrier protein]  (cytosol)
   Genes: CP102262_1_1989
   KEGG R01404; MetaNetX MNXR106971

66. (3R)-3-Hydroxypalmitoyl-[acyl-carrier protein] hydro-lyase, EC 4.2.1.59
   R-3-hydroxypalmitoyl-acyl-carrierprotein- ⇌ H2O + 2-Hexadecenoyl-[acyl-carrier protein]  (cytosol)
   Genes: CP102262_1_1305

67. rxn07579, EC 1.3.1.9
   H+ + NADH + (2E)-Octadecenoyl-[acp] → NAD + Stearoyl-[acyl-carrier protein]  (cytosol)
   KEGG R07765; MetaNetX MNXR111353

68. RXN-9548, EC 3.1.2.14
   H2O + Stearoyl-[acyl-carrier protein] → H+ + ACP + ocdca  (cytosol)

69. 3-oxoacyl-[acyl-carrier-protein] reductase (n-C12:1), EC 1.1.1.100
   H+ + NADPH + 3-oxo-cis-dodec-5-enoyl-[acyl-carrier protein] ⇌ NADP + (R)-3-hydroxy-cis-dodec-5-enoyl-[acyl-carrier protein]  (cytosol)
   Genes: CP102262_1_289

70. 3-hydroxyacyl-[acyl-carrier-protein] dehydratase (n-C12:1), EC 4.2.1.59
   (R)-3-hydroxy-cis-dodec-5-enoyl-[acyl-carrier protein] → H2O + trans-3-cis-5-dodecenoyl-[acyl-carrier protein]  (cytosol)
   Genes: CP102262_1_1305

71. enoyl-[acyl-carrier-protein] reductase (NADH) (n-C12:1), EC 1.3.1.9
   H+ + NADH + trans-3-cis-5-dodecenoyl-[acyl-carrier protein] ⇌ NAD + cis-dodec-5-enoyl-[acyl-carrier protein]  (cytosol)

72. enoyl-[acyl-carrier-protein] reductase (NADPH) (n-C12:1), EC 1.3.1.10, 1.3.1.104, 1.3.1.39
   H+ + NADPH + trans-3-cis-5-dodecenoyl-[acyl-carrier protein] ⇌ NADP + cis-dodec-5-enoyl-[acyl-carrier protein]  (cytosol)
   Genes: CP102262_1_1989

73. 3-oxoacyl-[acyl-carrier-protein] reductase (n-C14:1), EC 1.1.1.100
   H+ + NADPH + 3-oxo-cis-myristol-7-eoyl-[acyl-carrier protein] ⇌ NADP + (R)-3-hydroxy-cis-myristol-7-eoyl-[acyl-carrier protein]  (cytosol)
   Genes: CP102262_1_289

74. 3-hydroxyacyl-[acyl-carrier-protein] dehydratase (n-C14:1), EC 4.2.1.59
   (R)-3-hydroxy-cis-myristol-7-eoyl-[acyl-carrier protein] → H2O + trans-3-cis-7-myristoleoyl-[acyl-carrier protein]  (cytosol)
   Genes: CP102262_1_1305

75. enoyl-[acyl-carrier-protein] reductase (NADH) (n-C14:1), EC 1.3.1.9
   H+ + NADH + trans-3-cis-7-myristoleoyl-[acyl-carrier protein] ⇌ NAD + Tetradecenoyl-ACP  (cytosol)

76. enoyl-[acyl-carrier-protein] reductase (NADPH) (n-C14:1), EC 1.3.1.10, 1.3.1.104, 1.3.1.39
   H+ + NADPH + trans-3-cis-7-myristoleoyl-[acyl-carrier protein] ⇌ NADP + Tetradecenoyl-ACP  (cytosol)
   Genes: CP102262_1_1989

77. 3-oxoacyl-[acyl-carrier-protein] reductase (n-C16:1), EC 1.1.1.100
   H+ + NADPH + 3-oxo-cis-palm-9-eoyl-[acyl-carrier protein] ⇌ NADP + (R)-3-hydroxy-cis-palm-9-eoyl-[acyl-carrier protein]  (cytosol)
   Genes: CP102262_1_289

78. 3-hydroxyacyl-[acyl-carrier-protein] dehydratase (n-C16:1), EC 4.2.1.59
   (R)-3-hydroxy-cis-palm-9-eoyl-[acyl-carrier protein] → H2O + trans-3-cis-9-palmitoleoyl-[acyl-carrier protein]  (cytosol)
   Genes: CP102262_1_1305

79. enoyl-[acyl-carrier-protein] reductase (NADH) (n-C16:1), EC 1.3.1.9
   H+ + NADH + trans-3-cis-9-palmitoleoyl-[acyl-carrier protein] ⇌ NAD + Hexadecenoyl-ACP  (cytosol)

80. enoyl-[acyl-carrier-protein] reductase (NADPH) (n-C16:1), EC 1.3.1.10, 1.3.1.104, 1.3.1.39
   H+ + NADPH + trans-3-cis-9-palmitoleoyl-[acyl-carrier protein] ⇌ NADP + Hexadecenoyl-ACP  (cytosol)
   Genes: CP102262_1_1989

81. 3-oxoacyl-[acyl-carrier-protein] reductase (n-C18:0), EC 1.1.1.100
   H+ + NADPH + 3-Oxooctadecanoyl-[acyl-carrier protein] ⇌ NADP + R-3-Hydroxyoctadecanoyl-acyl-carrierprotein-  (cytosol)
   Genes: CP102262_1_289

82. 3-hydroxyacyl-[acyl-carrier-protein] dehydratase (n-C18:0), EC 4.2.1.59
   R-3-Hydroxyoctadecanoyl-acyl-carrierprotein- → H2O + trans-octadec-2-enoyl-[acyl-carrier protein]  (cytosol)
   Genes: CP102262_1_1305
   KEGG R07764; MetaNetX MNXR94883

83. 3-oxoacyl-[acyl-carrier-protein] reductase (n-C18:1), EC 1.1.1.100
   H+ + NADPH + 3-oxo-cis-vacc-11-enoyl-[acyl-carrier protein] ⇌ NADP + (R)-3-hydroxy-cis-vacc-11-enoyl-[acyl-carrier protein]  (cytosol)
   Genes: CP102262_1_289

84. 3-hydroxyacyl-[acyl-carrier-protein] dehydratase (n-C18:1), EC 4.2.1.59
   (R)-3-hydroxy-cis-vacc-11-enoyl-[acyl-carrier protein] → H2O + trans-3-cis-11-vacceoyl-[acyl-carrier protein]  (cytosol)
   Genes: CP102262_1_1305

85. enoyl-[acyl-carrier-protein] reductase (NADH) (n-C18:1), EC 1.3.1.9
   H+ + NADH + trans-3-cis-11-vacceoyl-[acyl-carrier protein] ⇌ NAD + Octadecenoyl-ACP  (cytosol)

86. enoyl-[acyl-carrier-protein] reductase (NADPH) (n-C18:1), EC 1.3.1.10, 1.3.1.104, 1.3.1.39
   H+ + NADPH + trans-3-cis-11-vacceoyl-[acyl-carrier protein] ⇌ NADP + Octadecenoyl-ACP  (cytosol)
   Genes: CP102262_1_1989

87. fatty-acyl-ACP hydrolase, EC 3.1.2.14
   H2O + Octadecanoyl-ACP → H+ + ACP + ocdca  (cytosol)

Genes: CP102262_1_1194, CP102262_1_558, CP102262_1_865, CP102262_1_1305, CP102262_1_289, CP102262_1_1100, CP102262_1_775, CP102262_1_1989, CP102262_1_164, CP102262_1_3021

Subsystem: anteiso-branched-chain fatty acid biosynthesis